# C5-Branched dibasic acid metabolism - Xanthomonas sp. GW
KEGG pathway xag00660
Organism: Xanthomonas sp. GW (Prokaryotes > Bacteria > other Gammaproteobacteria > Xanthomonas)
Projected from a reference pathway through KEGG orthologs, so not all of it need apply to this organism.
Class: Metabolism > Carbohydrate metabolism

[Isoleucine biosynthesis, pyruvate => 2-oxobutanoate (module M00535, partly present)]
1. Pyruvate => (R)-2-Methylmalate. Reaction R07399. No gene is listed for this step.
2. (R)-2-Methylmalate <=> 2-Methylmaleate. (R)-2-Methylmalate <=> 2-Methylmaleate + H2O (R03896, EC 4.2.1.35). Catalysed by 3-isopropylmalate/(R)-2-methylmalate dehydratase large subunit: HEP73_00898; 3-isopropylmalate/(R)-2-methylmalate dehydratase small subunit: HEP73_00896.
3. 2-Methylmaleate <=> D-erythro-3-Methylmalate. 2-Methylmaleate + H2O <=> D-erythro-3-Methylmalate (R03898, EC 4.2.1.35). Catalysed by 3-isopropylmalate/(R)-2-methylmalate dehydratase large subunit: HEP73_00898; 3-isopropylmalate/(R)-2-methylmalate dehydratase small subunit: HEP73_00896.
4. D-erythro-3-Methylmalate <=> 2-Oxobutanoate. 2-Oxobutanoate + CO2 + NADH + H+ <=> D-erythro-3-Methylmalate + NAD+ (R00994, EC 1.1.1.85). Catalysed by 3-isopropylmalate dehydrogenase: HEP73_00895.

[Further reactions]
- Pyruvate => (S)-2-Acetolactate. (S)-2-Acetolactate + CO2 <=> 2 Pyruvate (R00226, EC 2.2.1.6). Catalysed by acetolactate synthase I/II/III large subunit: HEP73_00903; acetolactate synthase II small subunit: HEP73_00902.
- Itaconate <=> Itaconyl-CoA. ATP + Itaconate + CoA <=> ADP + Orthophosphate + Itaconyl-CoA (R02404, EC 6.2.1.5). Catalysed by succinyl-CoA synthetase alpha subunit: sucD (HEP73_01096); succinyl-CoA synthetase beta subunit: HEP73_01095.
